Path2Models BMID000000141983: Reactions with no subsystem (part 6 of 6)
Organism: Shewanella sp. (strain MR-7)
854 reactions and 577 genes.

709. MNXR63853_i
   polynucleotide <=> tRNA containing 5,6-dihydrouridine  (intracellular)
   Genes: MetaCyc_GHW6_774_MONOMER

710. MNXR61873_i, EC 3.1.1.29
   H2O + N-substituted aminoacyl-tRNA <=> an N-substituted amino acid + polynucleotide  (intracellular)
   Genes: MetaCyc_GHW6_1103_MONOMER

711. MNXR61880_i, EC 2.3.2.8
   protein polypeptide chain + Arg-tRNA(Arg) <=> tRNA(Arg) + a [protein]-L-arginine  (intracellular)
   Genes: MetaCyc_GHW6_1809_MONOMER

712. fluoroacetaldehyde:L-threonine aldehydetransferase, EC 2.2.1.8
   4-fluoro-L-threonine zwitterion + acetaldehyde <=> L-threonine zwitterion + fluoroacetaldehyde  (intracellular)
   KEGG R07247

713. MNXR37677_i, EC 2.4.2.1
   purine ribonucleoside + arsenate(2-) <=> ribose-1-arsenate + purine nucleobase  (intracellular)
   Genes: MetaCyc_GHW6_1146_MONOMER

714. RXN-14029
   a purine 2'-deoxyribonucleoside: + phosphate <=> purine nucleobase + 2-deoxy-alpha-D-ribose 1-phosphate(2-)  (intracellular)
   Genes: MetaCyc_GHW6_1146_MONOMER

715. MNXR37237_i, EC 2.4.2.1
   purine ribonucleoside + phosphate <=> alpha-D-ribose 1-phosphate(2-) + purine nucleobase  (intracellular)
   Genes: MetaCyc_GHW6_1146_MONOMER

716. MNXR21667_i, EC 2.4.2.1
   5'-chloro-5'-deoxyadenosine + phosphate <=> 5-chloro-5-deoxyribose 1-phosphate + adenine  (intracellular)
   Genes: MetaCyc_GHW6_1146_MONOMER

717. MNXR21687_i, EC 2.4.2.1
   5'-deoxy-5'-fluoroadenosine + phosphate <=> 5-fluoro-5-deoxy-D-ribose-1-phosphate + adenine  (intracellular)
   Genes: MetaCyc_GHW6_1146_MONOMER

718. MNXR24137_i, EC 3.2.2.27
   uracil + an AP(apurinic or apyrimidinic) site created by glycosylic bond cleavage <=> a DNA with uracil  (intracellular)
   Genes: MetaCyc_GHW6_3254_MONOMER

719. MNXR49244_i, EC 1.1.5.-
   pyruvate + an electron-transfer-related quinol <=> an electron-transfer-related quinone + (R)-lactate  (intracellular)

720. MNXR22557_i
   pyruvate + hydroxylamine <=> H2O + pyruvate oxime  (intracellular)

721. 3-mercaptopyruvate:cyanide sulfurtransferase, EC 2.8.1.2
   H(+) + pyruvate + isothiocyanic acid <=> H(+) + 3-mercaptopyruvate + hydrogen cyanide  (intracellular)
   Genes: MetaCyc_GHW6_3125_MONOMER
   KEGG R03106

722. MNXR61879_i, EC 2.3.1.109
   H(+) + CoA + N(2)-(3-carboxylatopropionyl)-L-arginine(1-) <=> L-argininium(1+) + succinyl-CoA  (intracellular)
   Genes: MetaCyc_GHW6_3546_MONOMER

723. MNXR37110_i, EC 6.3.2.17
   ATP + an N10-formyl-tetrahydrofolate + L-glutamate <=> ADP + an N10-formyl-tetrahydrofolate + phosphate  (intracellular)

724. MNXR22733_i, EC 3.5.4.9
   5,10-methenyl-tetrahydropteroyl-[γ-Glu](n) + H2O <=> an N10-formyl-tetrahydrofolate  (intracellular)
   Genes: MetaCyc_GHW6_2681_MONOMER

725. MNXR37935_i, EC 6.3.2.17
   a 5,10-methylene-tetrahydrofolate + ATP + L-glutamate <=> a 5,10-methylene-tetrahydrofolate + ADP + phosphate  (intracellular)

726. citrate hydroxymutase, EC 4.2.1.3
   isocitrate(3-) <=> citrate  (intracellular)
   Genes: Shewmr7_0313 or Shewmr7_3592
   KEGG R01324

727. MNXR62766_i, EC 6.3.2.38
   2 H(+) + N(2)-citryl-N(6)-acetyl-N(6)-hydroxylysine + 2 ADP + 2 phosphate <=> citrate + H2O + N(6)-acetyl-N(6)-hydroxy-L-lysine zwitterion + 2 ATP  (intracellular)

728. MNXR62767_i, EC 6.3.2.39
   H2O + N(6)-acetyl-N(6)-hydroxy-L-lysine zwitterion + 2 ATP + N(2)-citryl-N(6)-acetyl-N(6)-hydroxylysine <=> 2 H(+) + aerobactin + 2 ADP + 2 phosphate  (intracellular)
   Genes: MetaCyc_GHW6_1587_MONOMER

729. 3-isopropylmalate dehydratase, EC 4.2.1.33
   (2S)-2-isopropylmalate(2-) <=> (2R,3S)-3-isopropylmalate(2-)  (intracellular)
   Genes: Shewmr7_0370 or Shewmr7_0371 or MetaCyc_GHW6_389_MONOMER or MetaCyc_GHW6_390_MONOMER
   KEGG R10170

730. MNXR20666_i, EC 3.1.3.48
   H2O + a protein-L-tyrosine phosphate <=> a [protein]-L-tyrosine + phosphate  (intracellular)
   Genes: MetaCyc_GHW6_1504_MONOMER or MetaCyc_GHW6_2369_MONOMER

731. MNXR1985_i, EC 2.3.1.16, 3.1.2.2, 3.1.2.20
   H2O + lauroyl-CoA(4-) <=> H(+) + CoA + laurate  (intracellular)

732. MNXR58824_i, EC 2.7.1.167
   H(+) + D-glycero-beta-D-manno-heptose 1,7-bisphosphate + ADP <=> D-glycero-D-manno-heptose 7-phosphate + ATP  (intracellular)
   Genes: MetaCyc_GHW6_915_MONOMER

733. D-glycero-beta-D-manno-heptose-7-phosphate aldose-ketose-isomerase, EC 5.3.1.28
   sedoheptulose 7-phosphate(2-) <=> D-glycero-D-manno-heptose 7-phosphate  (intracellular)
   Genes: MetaCyc_GHW6_277_MONOMER
   KEGG R09768

734. MNXR19906_i, EC 3.4.21.88
   cleaved repressor LexA <=> repressor LexA  (intracellular)
   Genes: MetaCyc_GHW6_4002_MONOMER

735. MNXR63918_i, EC 3.1.2.-
   H2O + 3-trans,5-cis-tetradecadienoyl-CoA <=> H(+) + CoA + 3-trans,5-cis-tetradecadienoate  (intracellular)

736. MNXR63919_i
   3-trans,5-cis-tetradecadienoyl-CoA <=> 2-trans,5-cis-tetradecadienoyl-CoA  (intracellular)

737. MNXR24269_i
   H2O + 2-trans,5-cis-tetradecadienoyl-CoA <=> 3-hydroxy-5-cis-tetradecenoyl-CoA  (intracellular)
   Genes: MetaCyc_GHW6_2776_MONOMER

738. MNXR20373_i, EC 2.7.1.6
   H(+) + alpha-D-galactose 1-phosphate(2-) + ADP <=> ATP + alpha-D-galactose  (intracellular)
   Genes: MetaCyc_GHW6_572_MONOMER

739. MNXR8754_i, EC 5.1.3.3, 5.1.3.-
   beta-D-galactose <=> alpha-D-galactose  (intracellular)
   Genes: MetaCyc_GHW6_2572_MONOMER or MetaCyc_GHW6_571_MONOMER or MetaCyc_GHW6_2086_MONOMER

740. MNXR2316_i, EC 6.3.3.2
   (6R)-5,10-methenyltetrahydrofolate + ADP + phosphate <=> (6S)-5-formyltetrahydrofolate(2-) + ATP  (intracellular)
   Genes: MetaCyc_GHW6_645_MONOMER

741. MNXR21736_i, EC 1.11.1.19
   4 H(+) + phthalate(2-) + 2,2'-disulfonyl azobenzene + 3-[(4-amino-6-chloro-1,3,5-triazin-2-yl)amino]benzenesulfonate <=> Reactive Blue 5 + hydrogen peroxide  (intracellular)
   Genes: MetaCyc_GHW6_638_MONOMER

742. D-arabinose-5-phosphate aldose-ketose-isomerase, EC 5.3.1.13
   D-arabinose 5-phosphate <=> D-ribulose 5-phosphate(2-)  (intracellular)
   Genes: MetaCyc_GHW6_3472_MONOMER
   KEGG R01530

743. MNXR4586_i, EC 2.7.1.16, 2.7.1.47
   H(+) + D-ribulose 5-phosphate(2-) + ADP <=> ATP + D-ribulose  (intracellular)

744. MNXR20567_i, EC 2.7.1.59
   H(+) + N-acetyl-D-glucosamine 6-phosphate + ADP <=> N-acetyl-beta-D-glucosamine + ATP  (intracellular)
   Genes: MetaCyc_GHW6_2715_MONOMER or MetaCyc_GHW6_2799_MONOMER

745. MNXR63890_i, EC 3.2.1.52
   N-acetyl-beta-D-glucosamine + 1,6-anhydro-N-acetyl-beta-muramate <=> N-acetyl-β-D-glucosamine(anhydrous)-N-acetylmuramate + H2O  (intracellular)
   Genes: MetaCyc_GHW6_1891_MONOMER or MetaCyc_GHW6_3137_MONOMER

746. MNXR24228_i, EC 3.5.1.28
   GlcNAc-1,6-anhMurNAc-L-Ala-γ-D-Glu-DAP-D-Ala + H2O <=> N-acetyl-β-D-glucosamine(anhydrous)-N-acetylmuramate + L-alanyl-gamma-D-glutamyl-meso-diaminopimelate-D-alanine  (intracellular)
   Genes: MetaCyc_GHW6_3734_MONOMER or MetaCyc_GHW6_3563_MONOMER

747. 3-Hydroxy-2-methylpropanoyl-CoA hydrolase, EC 3.1.2.4
   H(+) + CoA + 3-hydroxy-2-isobutyrate <=> 3-hydroxy-2-methylpropanoyl-CoA(4-) + H2O  (intracellular)
   Genes: MetaCyc_GHW6_2776_MONOMER
   KEGG R03352

748. MNXR62029_i, EC 4.2.1.17
   H2O + methylacrylyl-CoA <=> 3-hydroxy-2-methylpropanoyl-CoA(4-)  (intracellular)
   Genes: MetaCyc_GHW6_2776_MONOMER or MetaCyc_GHW6_777_MONOMER or MetaCyc_GHW6_2777_MONOMER or MetaCyc_GHW6_3589_MONOMER

749. MNXR61645_i, EC 3.1.21.1
   double-stranded DNA <=> a 5' phosphodinucleotide + a 5'-phosphooligonucleotide  (intracellular)
   Genes: MetaCyc_GHW6_3459_MONOMER

750. MNXR63859_i, EC 3.1.11.5
   double-stranded DNA <=> a 5'-phosphooligonucleotide  (intracellular)
   Genes: MetaCyc_GHW6_1938_MONOMER or MetaCyc_GHW6_1939_MONOMER or MetaCyc_GHW6_1937_MONOMER

751. MNXR63871_i
   ADP + single-stranded DNA + phosphate <=> a supercoiled duplex DNA + ATP  (intracellular)
   Genes: MetaCyc_GHW6_385_MONOMER or MetaCyc_GHW6_2130_MONOMER or MetaCyc_GHW6_2273_MONOMER or MetaCyc_GHW6_2650_MONOMER or MetaCyc_GHW6_3808_MONOMER

752. beta-Lactamhydrolase, EC 3.5.2.6
   beta-lactam + H2O <=> a substituted β-amino acid  (intracellular)
   Genes: MetaCyc_GHW6_2139_MONOMER or MetaCyc_GHW6_3456_MONOMER
   KEGG R03743

753. MNXR26369_i, EC 6.3.2.10
   H(+) + UDP-N-acetylmuramoyl-L-alanyl-gamma-D-glutamyl-L-lysyl-D-alanyl-D-alanine(3-) + ADP + phosphate <=> ATP + D-alanyl-D-alanine + UDP-N-acetylmuramoyl-L-alanyl-D-gamma-glutamyl-L-lysine(3-)  (intracellular)
   Genes: MetaCyc_GHW6_401_MONOMER

754. 2-Deoxy-D-glucose 6-phosphate phosphohydrolase, EC 3.1.3.68
   H2O + 2-deoxy-D-glucose 6-phosphate <=> phosphate + 2-deoxy-D-glucose  (intracellular)
   Genes: MetaCyc_GHW6_3725_MONOMER
   KEGG R02587

755. MNXR22022_i, EC 3.1.1.1
   H2O + benzyl-6-hydroxy-2-cyclohexene-on-oyl <=> H(+) + benzyl alcohol + 6-hydroxy-2-cyclohexen-one-carboxylate  (intracellular)
   Genes: MetaCyc_GHW6_2291_MONOMER or MetaCyc_GHW6_2441_MONOMER

756. MNXR22021_i, EC 3.1.1.1
   H2O + salicyl-6-hydroxy-2-cyclohexene-on-oyl <=> H(+) + salicyl alcohol + 6-hydroxy-2-cyclohexen-one-carboxylate  (intracellular)
   Genes: MetaCyc_GHW6_2291_MONOMER or MetaCyc_GHW6_2441_MONOMER

757. MNXR49336_i, EC 5.2.1.8
   peptidylproline (ω = 180) <=> peptidylproline (ω = 0)  (intracellular)
   Genes: MetaCyc_GHW6_1031_MONOMER or MetaCyc_GHW6_1257_MONOMER or MetaCyc_GHW6_2349_MONOMER or MetaCyc_GHW6_2444_MONOMER or MetaCyc_GHW6_2638_MONOMER or MetaCyc_GHW6_2672_MONOMER or MetaCyc_GHW6_2683_MONOMER or MetaCyc_GHW6_3156_MONOMER or MetaCyc_GHW6_3533_MONOMER or MetaCyc_GHW6_3704_MONOMER

758. RXN-14026
   CMP + H2O <=> cytidine + phosphate  (intracellular)

759. MNXR11325_i, EC 2.7.8.26
   H(+) + GMP(3-) + adenosylcobalamin 5'-phosphate <=> adenosylcobinamide-GDP + alpha-ribazole 5'-phosphate(2-)  (intracellular)
   Genes: MetaCyc_GHW6_3304_MONOMER

760. MNXR22554_i, EC 3.5.3.1
   H(+) + urea + L-canaline <=> L-canavanine + H2O  (intracellular)
   Genes: MetaCyc_GHW6_434_MONOMER

761. MNXR24190_i, EC 6.5.1.-
   a 3' half-tRNA molecule with a hydroxyl on its 5' end <=> a ligated tRNA  (intracellular)
   Genes: MetaCyc_GHW6_3538_MONOMER

762. MNXR20571_i, EC 5.1.3.8
   an N-acyl-D-mannosamine <=> an N-acyl-D-glucosamine  (intracellular)
   Genes: MetaCyc_GHW6_3516_MONOMER

763. MNXR62102_i, EC 2.5.1.17
   ATP + cob(I)yrinate a,c-diamide <=> adenosylcob(III)yrinate a,c-diamide + triphosphate(4-)  (intracellular)
   Genes: MetaCyc_GHW6_3301_MONOMER

764. MNXR21182_i
   4 H2O + 2 a peptidoglycan dimer (mycobacteria) <=> H(+) + a peptidoglycan with D,D cross-links (mycobacteria) + 4 D-alanine zwitterion + ω, mono-trans,octa-cis-decaprenyl diphosphate  (intracellular)
   Genes: MetaCyc_GHW6_3534_MONOMER

765. MNXR21372_i, EC 2.4.1.-
   H(+) + ω, mono-trans,octa-cis-decaprenyl diphosphate + a peptidoglycan dimer (mycobacteria) <=> 2 N-acetylglucosamine--N-acetylmuramyl-(pentapeptide) pyrophosphoryl-decaprenol  (intracellular)
   Genes: MetaCyc_GHW6_3534_MONOMER

766. MNXR21181_i
   4 H2O + 2 a peptidoglycan dimer (mycobacteria) <=> H(+) + a peptidoglycan with L,D cross-links (mycobacteria) + 4 D-alanine zwitterion + ω, mono-trans,octa-cis-decaprenyl diphosphate  (intracellular)

767. MNXR62278_i, EC 3.4.16.4
   H(+) + a peptidoglycan with D,D cross-link (S. aureus) + 4 D-alanine zwitterion + Undecaprenyl diphosphate <=> 2 a peptidoglycan dimer (S. aureus) + 3 H2O  (intracellular)
   Genes: MetaCyc_GHW6_1083_MONOMER or MetaCyc_GHW6_2144_MONOMER

768. MNXR62347_i, EC 2.4.1.129
   H(+) + a peptidoglycan dimer (S. aureus) + Undecaprenyl diphosphate <=> 2 undecaprenyldiphospho-N-acetyl-(N-acetylglucosaminyl)muramoyl-L-alanyl-D-isoglutaminyl-(glycyl)5-L-lysyl-D-alanyl-D-alanine  (intracellular)
   Genes: MetaCyc_GHW6_399_MONOMER or MetaCyc_GHW6_1087_MONOMER or MetaCyc_GHW6_3534_MONOMER

769. MNXR19851_i, EC 3.4.16.4
   D-alanine zwitterion + a N-acetylglucosamine--N-acetylmuramyl-(tetrapeptide) pyrophosphoryl-undecaprenol <=> a lipid II + H2O  (intracellular)
   Genes: MetaCyc_GHW6_1083_MONOMER or MetaCyc_GHW6_2144_MONOMER

770. MNXR62358_i, EC 3.4.16.4
   H(+) + a peptidoglycan with D,D cross-link (E. faecium) + 4 D-alanine zwitterion + Undecaprenyl diphosphate <=> 2 a peptidoglycan dimer (E. faeciums) + 3 H2O  (intracellular)
   Genes: MetaCyc_GHW6_1083_MONOMER or MetaCyc_GHW6_2144_MONOMER

771. MNXR62357_i, EC 2.4.1.129
   H(+) + a peptidoglycan dimer (E. faeciums) + Undecaprenyl diphosphate <=> 2 N-acetylmuramoyl-L-alanyl-D-isoglutaminyl-N-(β-D-asparaginyl)-L-lysyl-D-alanyl-D-alanine-diphosphoundecaprenyl-N-acetylglucosamine  (intracellular)
   Genes: MetaCyc_GHW6_399_MONOMER or MetaCyc_GHW6_1087_MONOMER or MetaCyc_GHW6_3534_MONOMER

772. MNXR62348_i, EC 3.4.16.4
   a peptidoglycan dimer (meso-diaminopimelate containing) + 2 H2O <=> a peptidoglycan with D,D cross-links (meso-diaminopimelate containing) + 2 D-alanine zwitterion + Undecaprenyl diphosphate  (intracellular)
   Genes: MetaCyc_GHW6_1083_MONOMER or MetaCyc_GHW6_2144_MONOMER

773. MNXR61525_i, EC 2.4.1.129
   undecaprenyldiphosphonato-N-acetyl-(N-acetylglucosaminyl)muramoyl-L-alanyl-gamma-D-glutamyl-L-lysyl-D-alanyl-D-alanine + peptidoglycan <=> peptidoglycan + Undecaprenyl diphosphate  (intracellular)
   Genes: MetaCyc_GHW6_399_MONOMER or MetaCyc_GHW6_1087_MONOMER or MetaCyc_GHW6_3534_MONOMER

774. MNXR62355_i, EC 2.4.1.129
   H(+) + a peptidoglycan dimer (tetrapeptide) + Undecaprenyl diphosphate <=> 2 N-acetylmuramoyl-L-alanyl-D-isoglutaminyl-N-(β-D-asparaginyl)-L-lysyl-D-alanine-diphosphoundecaprenyl-N-acetylglucosamine  (intracellular)
   Genes: MetaCyc_GHW6_399_MONOMER or MetaCyc_GHW6_1087_MONOMER or MetaCyc_GHW6_3534_MONOMER

775. MNXR63920_i, EC 2.4.1.129
   H(+) + a peptidoglycan dimer (meso-diaminopimelate containing) + Undecaprenyl diphosphate <=> 2 N-acetylmuramoyl-L-alanyl-D-glutamyl-meso-2,6-diaminopimelyl-D-alanyl-D-alanine-diphosphoundecaprenyl-N-acetylglucosamine  (intracellular)
   Genes: MetaCyc_GHW6_924_MONOMER or MetaCyc_GHW6_399_MONOMER or MetaCyc_GHW6_1087_MONOMER or MetaCyc_GHW6_3534_MONOMER

776. MNXR9339_i, EC 3.1.3.73
   H2O + adenosylcobalamin 5'-phosphate <=> adenosylcobalamin + phosphate  (intracellular)

777. MNXR61951_i, EC 2.4.1.-
   H(+) + dTDP + alpha-D-FucNAc4-(1->4)-beta-D-ManNAcA-(1->4)-D-GlcNAc-undecaprenyl diphosphate <=> beta-D-ManNAcA-(1->4)-alpha-D-GlcNAc-1-diphospho-ditrans,octacis-undecaprenol + dTDP-4-acetamido-4,6-dideoxy-D-galactose  (intracellular)

778. MNXR49853_i, EC 3.4.-.-
   H2O + peptidoglycan D-alanyl-DAP crosslink <=> peptidoglycan tetrapeptide, glycan chain 1 + peptidoglycan tetrapeptide, glycan chain 2  (intracellular)
   Genes: MetaCyc_GHW6_3321_MONOMER

779. MNXR20475_i, EC 2.7.1.95
   H(+) + a kanamycin-3-phosphate + ADP <=> kanamycins + ATP  (intracellular)
   Genes: MetaCyc_GHW6_352_MONOMER or MetaCyc_GHW6_2481_MONOMER or MetaCyc_GHW6_3236_MONOMER

780. MNXR61487_i, EC 2.1.1.63
   a DNA containing 6-O-methylguanine + peptidyl-cysteine <=> DNA (without 6-O-methylguanine) + a protein-S-methyl-L-cysteine  (intracellular)
   Genes: MetaCyc_GHW6_2321_MONOMER or MetaCyc_GHW6_1502_MONOMER

781. MNXR63326_i
   H2O + 1D-myo-inositol (2) monophosphate <=> myo-inositol + phosphate  (intracellular)

782. MNXR37344_i, EC 3.1.3.25
   H2O + myo-inositol monophosphate <=> myo-inositol + phosphate  (intracellular)
   Genes: MetaCyc_GHW6_1901_MONOMER

783. MNXR58022_i, EC 3.1.3.25
   H2O + 1D-myo-inositol 6-phosphate(2-) <=> myo-inositol + phosphate  (intracellular)

784. MNXR62244_i, EC 3.1.3.25
   myo-inositol + phosphate <=> 1D-myo-inositol (5)-monophosphate + H2O  (intracellular)

785. MNXR9196_i, EC 5.4.99.19
   a 16S rRNA pseudouridine516 <=> a 16S rRNA uridine516  (intracellular)
   Genes: MetaCyc_GHW6_817_MONOMER or MetaCyc_GHW6_982_MONOMER or MetaCyc_GHW6_3203_MONOMER

786. MNXR9193_i, EC 5.4.99.28
   a tRNA pseudouridine32 <=> a tRNA uridine32  (intracellular)
   Genes: MetaCyc_GHW6_1764_MONOMER or MetaCyc_GHW6_2834_MONOMER or MetaCyc_GHW6_3196_MONOMER

787. MNXR20028_i, EC 4.2.99.18
   a 3'-terminal unsaturated sugar + a 5'-phosphopolynucleotide <=> a DNA containing abasic site  (intracellular)
   Genes: MetaCyc_GHW6_1991_MONOMER

788. MNXR9197_i, EC 5.4.99.20
   a 23S rRNA pseudouridine2457 <=> a 23S rRNA uridine2457  (intracellular)
   Genes: MetaCyc_GHW6_1764_MONOMER or MetaCyc_GHW6_3196_MONOMER

789. MNXR9199_i, EC 5.4.99.22
   a pseudouridine2605 in 23S rRNA <=> a 23S rRNA uridine2605  (intracellular)
   Genes: MetaCyc_GHW6_1602_MONOMER or MetaCyc_GHW6_1764_MONOMER or MetaCyc_GHW6_3196_MONOMER

790. MNXR21745_i, EC 5.4.99.24
   a 23S rRNA pseudouridine955/2504/2580 <=> a 23S rRNA uridine955/2504/2580  (intracellular)
   Genes: MetaCyc_GHW6_1764_MONOMER or MetaCyc_GHW6_2586_MONOMER or MetaCyc_GHW6_3196_MONOMER

791. MNXR9198_i, EC 5.4.99.21
   a 23S rRNA pseudouridine2604 <=> a uridine2604 in 23S rRNA  (intracellular)
   Genes: MetaCyc_GHW6_1764_MONOMER or MetaCyc_GHW6_3196_MONOMER

792. MNXR21744_i, EC 5.4.99.23
   a 23S rRNA pseudouridine1911/1915/1917 <=> a 23S rRNA uridine1911/1915/1917  (intracellular)
   Genes: MetaCyc_GHW6_1764_MONOMER or MetaCyc_GHW6_3196_MONOMER

793. MNXR63873_i, EC 2.7.7.-
   single-stranded DNA <=> a short RNA Segment  (intracellular)
   Genes: MetaCyc_GHW6_3107_MONOMER

794. MNXR62226_i, EC 4.1.2.25
   glycolaldehyde + 2-amino-6-(hydroxymethyl)-7,8-dihydropteridin-4-ol <=> 7,8-dihydromonapterin  (intracellular)
   Genes: MetaCyc_GHW6_3102_MONOMER

795. ATP:1,6-anhydro-N-acetylmuramate 6-phosphotransferase, EC 2.7.1.170
   H2O + 1,6-anhydro-N-acetyl-beta-muramate + ATP <=> H(+) + N-acetyl-beta-muramate 6-phosphate + ADP  (intracellular)
   Genes: MetaCyc_GHW6_3082_MONOMER
   KEGG R09640

796. MNXR61929_i, EC 4.1.99.3
   cyclobutadipyrimidine <=> DNA-Adjacent-Pyrimidines  (intracellular)
   Genes: MetaCyc_GHW6_1285_MONOMER

797. MNXR24216_i, EC 3.2.2.20
   3-methyladenine + a DNA containing a purinic site <=> a DNA with alkylated adenine + H2O  (intracellular)
   Genes: MetaCyc_GHW6_10_MONOMER

798. MNXR62415_i, EC 3.2.1.52
   H2O + an N-acetyl-D-galactosalaminyl-[glycoprotein] <=> Polysaccharide + N-acetyl-beta-D-galactosamine  (intracellular)
   Genes: MetaCyc_GHW6_1891_MONOMER or MetaCyc_GHW6_3137_MONOMER

799. MNXR55552_i, EC 2.7.6.5
   H(+) + guanosine 3',5'-bis(diphosphate) + AMP <=> ATP + GDP(2-)  (intracellular)
   Genes: MetaCyc_GHW6_347_MONOMER or MetaCyc_GHW6_1218_MONOMER

800. MNXR63988_i, EC 1.17.4.-
   H2O + dGDP + an oxidized NrdH glutaredoxin-like protein <=> GDP(2-) + a reduced NrdH glutaredoxin-like protein  (intracellular)

801. MNXR62119_i, EC 1.17.4.-
   CDP + an oxidized NrdH glutaredoxin-like protein <=> H2O + dCDP + a reduced NrdH glutaredoxin-like protein  (intracellular)

802. MNXR63986_i, EC 1.17.4.-
   UDP + a reduced NrdH glutaredoxin-like protein <=> H2O + dUDP + an oxidized NrdH glutaredoxin-like protein  (intracellular)

803. MNXR63987_i, EC 1.17.4.-
   H2O + dADP + an oxidized NrdH glutaredoxin-like protein <=> ADP + a reduced NrdH glutaredoxin-like protein  (intracellular)

804. RXN-14063
   adenosylcobinamide + GTP <=> adenosylcobinamide phosphate(1-) + GDP(2-) + H(+)  (intracellular)

805. MNXR61609_i, EC 2.7.1.156
   H(+) + a purine diphosphate + adenosylcobinamide phosphate(1-) <=> a purine triphosphate + adenosylcobinamide  (intracellular)
   Genes: MetaCyc_GHW6_3303_MONOMER

806. MNXR61712_i, EC 3.2.1.52
   an N-acetyl-β-D-hexosaminide + H2O <=> an N-acetyl-β-D-hexosamine + A  (intracellular)
   Genes: MetaCyc_GHW6_1891_MONOMER or MetaCyc_GHW6_3137_MONOMER

807. MNXR19655_i, EC 3.1.22.4
   DNA combined with exogenous DNA to form a recombinational junction <=> resolution of recombinational junction formation of two intact strands  (intracellular)
   Genes: MetaCyc_GHW6_2178_MONOMER or MetaCyc_GHW6_2176_MONOMER

808. MNXR24096_i, EC 1.14.13.105
   H(+) + 3-isopropenyl-6-oxoheptanoate <=> 7-hydroxy-4-isopropenyl-7-methyloxepan-2-one  (intracellular)

809. MNXR20792_i
   (S)-4,5-dihydroxypentane-2,3-dione <=> (2S,4S)-2-methyl-2,4-dihydroxydihydrofuran-3-one  (intracellular)

810. MNXR20794_i
   H2O + (2S,4S)-2-methyl-2,4-dihydroxydihydrofuran-3-one <=> (2S,4S)-2-methyl-2,3,3,4-tetrahydroxytetrahydrofuran  (intracellular)

811. MNXR63184_i
   2-acylglycerol <=> a monoacylglycerol  (intracellular)

812. MNXR62124_i
   (S)-4,5-dihydroxypentane-2,3-dione <=> (2R,4S)-2-methyl-2,4-dihydroxydihydrofuran-3-one  (intracellular)

813. MNXR62125_i
   H2O + (2R,4S)-2-methyl-2,4-dihydroxydihydrofuran-3-one <=> (2R,4S)-2-methyltetrahydrofuran-2,3,3,4-tetrol  (intracellular)

814. MNXR63002_i
   2-Hydroxy-2,4-pentadienoate <=> (3Z)-2-oxopent-3-enoate  (intracellular)

815. MNXR9190_i, EC 5.4.99.25
   a tRNA pseudouridine55 <=> a tRNA uridine55  (intracellular)
   Genes: MetaCyc_GHW6_2834_MONOMER

816. MNXR9191_i, EC 5.4.99.26
   a tRNA pseudouridine65 <=> a tRNA uridine65  (intracellular)
   Genes: MetaCyc_GHW6_2834_MONOMER

817. MNXR56429_i, EC 3.1.3.3
   H(+) + serine zwitterion + phosphate <=> H(+) + O-phosphonatooxyserine(2-) + H2O  (intracellular)
   Genes: MetaCyc_GHW6_1148_MONOMER

818. MNXR9192_i, EC 5.4.99.27
   a tRNA pseudouridine13 <=> a tRNA uridine13  (intracellular)
   Genes: MetaCyc_GHW6_2834_MONOMER

819. MNXR48354_i, EC 5.4.99.12
   a tRNA pseudouridine38-40 <=> a tRNA uridine38-40  (intracellular)
   Genes: MetaCyc_GHW6_856_MONOMER or MetaCyc_GHW6_2834_MONOMER

820. MNXR62919_i, EC 3.1.3.27
   H2O + phosphatidylglycerophosphate (1-octadecenoyl(9Z), 2-palmitoyl) <=> phosphate + 1-18:1-2-16:0-phosphatidylglycerol  (intracellular)
   Genes: MetaCyc_GHW6_1209_MONOMER or MetaCyc_GHW6_3793_MONOMER

821. MNXR20037_i, EC 5.3.3.14
   a cis-Δ3-decenoyl-[acp] <=> a trans-Δ2-decenoyl-[acp]  (intracellular)

822. Adenosine 3',5'-bisphosphate 3'-phosphohydrolase, EC 3.1.3.7
   H2O + adenosine 3',5'-bisphosphate <=> AMP + phosphate  (intracellular)
   Genes: MetaCyc_GHW6_171_MONOMER or MetaCyc_GHW6_2800_MONOMER
   KEGG R00188

823. MNXR61838_i, EC 5.99.1.3
   ATP + double-stranded DNA <=> a negatively supercoiled DNA + ADP + phosphate  (intracellular)
   Genes: MetaCyc_GHW6_4_MONOMER or MetaCyc_GHW6_786_MONOMER or MetaCyc_GHW6_788_MONOMER or MetaCyc_GHW6_2159_MONOMER

824. MNXR20040_i, EC 5.99.1.2
   a negatively supercoiled DNA <=> a relaxed DNA  (intracellular)
   Genes: MetaCyc_GHW6_1567_MONOMER or MetaCyc_GHW6_1744_MONOMER

825. MNXR62606_i, EC 3.1.1.29
   H2O + Asn-tRNA(Asn) <=> 2 H(+) + L-asparagine zwitterion + tRNA(Asn)  (intracellular)
   Genes: MetaCyc_GHW6_1103_MONOMER

826. MNXR20822_i, EC 2.3.1.-
   a (R)-3-hydroxycerotoyl-[acp] <=> a trans-hexacos-2-enoyl-[acp] + H2O  (intracellular)

827. RXN-14006
   S-methyl-5-thio-D-ribulose 1-phosphate(2-) <=> 1-methylthio-xylulose 5-phosphate: C6H11O7PS  (intracellular)

828. MNXR62122_i, EC 2.7.1.16
   H(+) + L-xylulose 5-phosphate(2-) + ADP <=> L(or D)-ribulose + ATP  (intracellular)
   Genes: MetaCyc_GHW6_2094_MONOMER

829. MNXR5448_i, EC 2.7.1.16
   H(+) + ADP + L-ribulose 5-phosphate(2-) <=> ATP + L-ribulose  (intracellular)

830. MNXR61714_i, EC 3.2.1.55
   H2O + a (1->5)-α-L-arabinan oligosaccharide <=> beta-L-arabinofuranose  (intracellular)
   Genes: MetaCyc_GHW6_2080_MONOMER or MetaCyc_GHW6_2081_MONOMER

831. MNXR19809_i, EC 3.2.1.99
   a (1->5)-α-L-arabinan oligosaccharide <=> an L-arabinan + H2O  (intracellular)
   Genes: MetaCyc_GHW6_2077_MONOMER

832. MNXR22310_i, EC 5.3.3.1
   cholest-4-en-3-one <=> cholest-5-en-3-one  (intracellular)
   Genes: MetaCyc_GHW6_2728_MONOMER

833. MNXR24544_i, EC 2.3.1.-
   a (R)-3-hydroxylignoceroyl-[acp] <=> a trans-tetracos-2-enoyl-[acp] + H2O  (intracellular)

834. MNXR24494_i, EC 2.3.1.-
   a (R)-3-hydroxyarachidoyl-[acp] <=> a trans-eicos-2-enoyl-[acp] + H2O  (intracellular)

835. MNXR61689_i, EC 3.2.1.14
   H2O + chitin <=> chitodextrin  (intracellular)
   Genes: MetaCyc_GHW6_3006_MONOMER

836. MNXR62643_i, EC 3.2.1.14
   H2O + chitodextrin <=> N,N'-diacetylchitobiose  (intracellular)
   Genes: MetaCyc_GHW6_3006_MONOMER

837. MNXR62645_i, EC 3.2.1.52
   H2O + beta-D-GlcpNAc-(1->4)-beta-D-GlcpNAc-(1->4)-beta-D-GlcpNAc <=> N-acetyl-D-glucosamine + N,N'-diacetylchitobiose  (intracellular)
   Genes: MetaCyc_GHW6_1891_MONOMER or MetaCyc_GHW6_3137_MONOMER

838. MNXR62644_i, EC 3.2.1.14
   H2O + chitodextrin <=> beta-D-GlcpNAc-(1->4)-beta-D-GlcpNAc-(1->4)-beta-D-GlcpNAc  (intracellular)
   Genes: MetaCyc_GHW6_3006_MONOMER

839. MNXR24206_i, EC 2.7.7.-
   an insertion sequence element IS30 <=> an insertion sequence IS30 with integrated transposon  (intracellular)
   Genes: MetaCyc_GHW6_806_MONOMER or MetaCyc_GHW6_963_MONOMER or MetaCyc_GHW6_1625_MONOMER or MetaCyc_GHW6_2097_MONOMER or MetaCyc_GHW6_2146_MONOMER or MetaCyc_GHW6_2167_MONOMER or MetaCyc_GHW6_2915_MONOMER or MetaCyc_GHW6_3252_MONOMER or MetaCyc_GHW6_3870_MONOMER or MetaCyc_GHW6_4121_MONOMER

840. MNXR24194_i, EC 5.99.1.-
   a DNA segment <=> a DNA segment in reverse orientation  (intracellular)
   Genes: MetaCyc_GHW6_1237_MONOMER

841. MNXR24324_i, EC 3.1.13.1
   AMP + RNase II substrate with no poly-A tail <=> RNase II poly-A substrate mRNA  (intracellular)
   Genes: MetaCyc_GHW6_511_MONOMER or MetaCyc_GHW6_2559_MONOMER

842. MNXR22368_i, EC 5.3.3.1
   3-oxo-24-ethyl-cholest-5-ene <=> 3-oxo-24-ethyl-cholest-4-ene  (intracellular)

843. MNXR20038_i, EC 5.3.4.1
   a protein with correct disulfide bonds <=> a protein with incorrect disulfide bonds  (intracellular)
   Genes: MetaCyc_GHW6_1196_MONOMER

844. MNXR37688_i, EC 6.2.1.26
   ADP + phosphate + 4-(2'-carboxyphenyl)-4-oxobutyryl-CoA <=> CoA + 2-succinatobenzoate + ATP  (intracellular)
   Genes: MetaCyc_GHW6_3983_MONOMER

845. MNXR20621_i, EC 1.11.1.7
   2 H2O + 2 a phenoxyl radical of a phenolic donor <=> a phenolic donor + hydrogen peroxide  (intracellular)
   Genes: MetaCyc_GHW6_2519_MONOMER

846. MNXR24139_i, EC 3.2.2.23
   an AP(apurinic or apyrimidinic) site created by glycosylic bond cleavage <=> a damaged DNA (purine or pyrimidine)  (intracellular)
   Genes: MetaCyc_GHW6_4114_MONOMER

847. MNXR1986_i, EC 3.1.2.2, 3.1.2.20
   H2O + myristoyl-CoA(4-) <=> H(+) + CoA + myristate  (intracellular)
   Genes: MetaCyc_GHW6_1778_MONOMER

848. BIOMASS_REACTION
   glycine + L-tyrosine zwitterion + L-aspartate(1-) + L-lysinium(1+) + L-threonine zwitterion + L-isoleucine zwitterion + L-leucine zwitterion + L-valine zwitterion + L-argininium(1+) + L-asparagine zwitterion + glutamate(1-) + L-glutamine zwitterion + L-proline + L-histidine zwitterion + L-alanine zwitterion + L-serine + L-cysteine zwitterion + L-methionine zwitterion + L-phenylalanine + L-tryptophan zwitterion + AMP + GMP(3-) + CMP + UMP(2-) + dAMP + dGMP(2-) + dCMP(2-) + dTMP + glycogen + ATP => ADP + phosphate + biomass  (biomass)

849. MNXR62024_i, EC 1.3.8.-
   H(+) + isobutyryl-CoA + FAD <=> H(+) + FADH2 + methylacrylyl-CoA  (intracellular)
   Genes: MetaCyc_GHW6_2778_MONOMER

850. MNXR20651_i, EC 2.7.4.1
   ATP + long chain polyphosphate <=> long chain polyphosphate + ADP  (intracellular)
   Genes: MetaCyc_GHW6_2387_MONOMER

851. MNXR20759_i, EC 5.3.2.5
   H(+) + 5-(methylsulfanyl)-2,3-dioxopentyl phosphate(2-) <=> 5-(methylsulfanyl)-2,3-dioxopentyl phosphate(2-)  (intracellular)
   Genes: MetaCyc_GHW6_89_MONOMER

852. MNXR19827_i, EC 3.4.11.-, 3.4.11.2, 3.4.21.-
   polypeptide <=> 2 polypeptide  (intracellular)
   Genes: MetaCyc_GHW6_1833_MONOMER or MetaCyc_GHW6_961_MONOMER

853. MNXR24798_i, EC 2.7.8.12
   a prenyl-P-P-GlcNAc-ManNAc-P-Gro-(P-Gro)n + CDP-glycerol(2-) <=> a prenyl-P-P-GlcNAc-ManNAc-P-Gro-(P-Gro)n + CMP  (intracellular)
   Genes: MetaCyc_GHW6_4126_MONOMER

854. MNXR63593_i, EC 1.11.1.7
   hydrogen peroxide + 2 Betanidin <=> betanidin quinone + 2 H2O + Betanidin  (intracellular)
   Genes: MetaCyc_GHW6_2519_MONOMER